Thiamine metabolism - Staphylococcus aureus Bmb9393 (MRSA)
KEGG pathway saur00730
Organism: Staphylococcus aureus Bmb9393 (MRSA) (Prokaryotes > Bacteria > Bacilli > Staphylococcus)
The steps and any description are KEGG's general ones. This genome's genes are matched to them by orthology.
Class: Metabolism > Metabolism of cofactors and vitamins

## Thiamine salvage pathway, HMP/HET => TMP (module M00899, complete in this genome)
1) 5-(2-Hydroxyethyl)-4-methylthiazole => 4-Methyl-5-(2-phosphooxyethyl)thiazole. ATP + 5-(2-Hydroxyethyl)-4-methylthiazole <=> ADP + 4-Methyl-5-(2-phosphooxyethyl)thiazole (R04448, EC 2.7.1.50). Catalysed by hydroxyethylthiazole kinase: thiM (SABB_02418).
2) New starting compound: 4-Amino-5-hydroxymethyl-2-methylpyrimidine => 4-Amino-2-methyl-5-(phosphooxymethyl)pyrimidine. ATP + 4-Amino-5-hydroxymethyl-2-methylpyrimidine <=> ADP + 4-Amino-2-methyl-5-(phosphooxymethyl)pyrimidine (R03471, EC 2.7.1.49). Catalysed by hydroxymethylpyrimidine/phosphomethylpyrimidine kinase: thiD (SABB_02419).
3) 4-Amino-2-methyl-5-(phosphooxymethyl)pyrimidine => 4-Amino-5-hydroxymethyl-2-methylpyrimidine diphosphate. ATP + 4-Amino-2-methyl-5-(phosphooxymethyl)pyrimidine <=> ADP + 4-Amino-5-hydroxymethyl-2-methylpyrimidine diphosphate (R04509, EC 2.7.4.7). Catalysed by hydroxymethylpyrimidine/phosphomethylpyrimidine kinase: thiD.
4) 4-Amino-5-hydroxymethyl-2-methylpyrimidine diphosphate + 4-Methyl-5-(2-phosphooxyethyl)thiazole => Thiamin monophosphate. 4-Amino-5-hydroxymethyl-2-methylpyrimidine diphosphate + 4-Methyl-5-(2-phosphooxyethyl)thiazole <=> Diphosphate + Thiamin monophosphate (R03223, EC 2.5.1.3). Catalysed by thiamine-phosphate pyrophosphorylase: thiE (SABB_02755).

## Further reactions
- Adenylyl-[sulfur-carrier protein] => Thiocarboxy-[sulfur-carrier protein]. [Enzyme]-S-sulfanylcysteine + Adenylyl-[sulfur-carrier protein] + Reduced acceptor <=> AMP + Thiocarboxy-[sulfur-carrier protein] + [Enzyme]-cysteine + Acceptor (R07461, EC 2.8.1.4). Catalysed by tRNA uracil 4-sulfurtransferase: thiI (SABB_01841).
- 4-Amino-5-hydroxymethyl-2-methylpyrimidine diphosphate + 2-(2-Carboxy-4-methylthiazol-5-yl)ethyl phosphate => Thiamin monophosphate. 4-Amino-5-hydroxymethyl-2-methylpyrimidine diphosphate + 2-(2-Carboxy-4-methylthiazol-5-yl)ethyl phosphate <=> Thiamin monophosphate + Diphosphate + CO2 (R10712, EC 2.5.1.3). Catalysed by thiamine-phosphate pyrophosphorylase: thiE.
- Thiamin monophosphate => Thiamine. Thiamin monophosphate + H2O <=> Thiamine + Orthophosphate (R02135, EC 3.1.3.1, 3.1.3.100). Catalysed by alkaline phosphatase: SABB_02036; ribosome biogenesis GTPase / thiamine phosphate phosphatase: rsgA (SABB_00284).
- Thiamine => Thiamin diphosphate. ATP + Thiamine <=> AMP + Thiamin diphosphate (R00619, EC 2.7.6.2). Catalysed by thiamine pyrophosphokinase: thiN (SABB_02596).
- Thiamin diphosphate => Thiamin monophosphate. Thiamin diphosphate + H2O <=> Thiamin monophosphate + Orthophosphate (R00615, EC 3.6.1.-). Catalysed by ribosome biogenesis GTPase / thiamine phosphate phosphatase: rsgA.
- Thiamin diphosphate => Thiamin triphosphate. Thiamin diphosphate + ADP <=> Thiamin triphosphate + AMP (R11319, EC 2.7.4.3). Catalysed by adenylate kinase: adk (SABB_05418).
- Thiamine => 4-Amino-5-hydroxymethyl-2-methylpyrimidine + 5-(2-Hydroxyethyl)-4-methylthiazole. Thiamine + H2O <=> 4-Amino-5-hydroxymethyl-2-methylpyrimidine + 5-(2-Hydroxyethyl)-4-methylthiazole + H+ (R02133, EC 3.5.99.2). Catalysed by thiaminase (transcriptional activator TenA): tenA (SABB_02420).
- 4-Amino-5-aminomethyl-2-methylpyrimidine => 4-Amino-5-hydroxymethyl-2-methylpyrimidine. 4-Amino-5-aminomethyl-2-methylpyrimidine + H2O <=> 4-Amino-5-hydroxymethyl-2-methylpyrimidine + Ammonia (R09993, EC 3.5.99.2). Catalysed by thiaminase (transcriptional activator TenA): tenA.
- [Enzyme]-cysteine + L-Cysteine => [Enzyme]-S-sulfanylcysteine. [Enzyme]-cysteine + L-Cysteine <=> [Enzyme]-S-sulfanylcysteine + L-Alanine (R07460, EC 2.8.1.7). Catalysed by cysteine desulfurase: SABB_00540, SABB_01842.

## Modules complete in this genome
- Thiamine salvage pathway, HMP/HET => TMP (M00899)
